One subsystem of 763034.3 (emmamglass/ProbioticsAndWomensHealth), a genome-scale metabolic model of Bacteroides fluxus YIT 12057: 14 reactions and 9 genes.
The model file names no subsystems; reactions are grouped by the subsystem or pathway that their identifiers have in BiGG, VMH, KEGG or MetaCyc, so a group may be only a fragment of its pathway.
Gene identifiers with a prefix, such as bhl:Bache_2616, appear to be sequence matches in KEGG and can belong to other species.

1. O-Phospho-4-hydroxy-L-threonine:2-oxoglutarate aminotransferase, EC 2.6.1.52
   4-(Phosphonooxy)-threonine + 2-Oxoglutarate <-> 2-Oxo-3-hydroxy-4-phosphobutanoate + L-Glutamate  (cytosol)
   Genes: bhl:Bache_2616

2. 4-phospho-D-erythronate:NAD+ 2-oxidoreductase, EC 1.1.1.290
   4-Phosphoerythronate + NAD <-> 2-Oxo-3-hydroxy-4-phosphobutanoate + NADH + H+  (cytosol)
   Genes: bis:DXK01_003610

3. Pyridoxine:oxygen oxidoreductase (deaminating), EC 1.1.3.12, 1.4.3.5
   Pyridoxol + O2 -> Pyridoxal + H2O2  (cytosol)
   Genes: bun:Bun01g_23430

4. Rxnbwi-11.D, EC 2.7.1.35
   ATP + Pyridoxal <-> ADP + Pyridoxal phosphate + H+  (cytosol)
   Genes: bhl:Bache_1576

5. PYRIDOXINE-4-DEHYDROGENASE-RXN, EC 1.1.1.65
   NADP + Pyridoxol <-> NADPH + H+ + Pyridoxal  (cytosol)
   Genes: bur:Bcep18194_B2855

6. Pyridoxamine:oxygen oxidoreductase (deaminating), EC 1.4.3.5
   PM + H2O + O2 -> NH3 + H2O2 + Pyridoxal  (cytosol)
   Genes: bun:Bun01g_23430

7. 2.7.1.35 (Plastidal), EC 2.7.1.-
   ATP + Pyridoxol <-> ADP + H+ + Pyridoxine phosphate  (cytosol)
   Genes: bhl:Bache_1576

8. 1.4.3.5 (Plastidal)
   Pyridoxine phosphate + O2 -> Pyridoxal phosphate + H2O2  (cytosol)
   Genes: bun:Bun01g_23430

9. 2.7.1.35 (Plastidal)
   ATP + PM <-> ADP + H+ + Pyridoxamine phosphate  (cytosol)
   Genes: bhl:Bache_1576

10. 1.4.3.5 (Plastidal)
   Pyridoxamine phosphate + H2O + O2 -> NH3 + Pyridoxal phosphate + H2O2  (cytosol)
   Genes: bun:Bun01g_23430

11. NAD-dependent threonine 4-phosphate dehydrogenase, EC 1.1.1.262
   NAD + 4-(Phosphonooxy)-threonine <-> 2-Amino-3-oxo-4-phosphonooxybutyrate + NADH + H+  (cytosol)
   Genes: bis:DXK01_011550

12. rxn05116
   H+ + 2-Amino-3-oxo-4-phosphonooxybutyrate -> CO2 + 3-Amino-2-oxopropyl phosphate  (cytosol)
   Genes: bis:DXK01_011550

13. pyridoxine 5'-phosphate synthase, EC 2.6.99.2
   3-Amino-2-oxopropyl phosphate + 1-deoxy-D-xylulose5-phosphate -> 2 H2O + Phosphate + H+ + Pyridoxine phosphate  (cytosol)
   Genes: bun:Bun01g_00990 or tav:G4V39_10210

14. O-Phospho-4-hydroxy-L-threonine phospho-lyase (adding water), EC 4.2.3.1
   H2O + 4-(Phosphonooxy)-threonine -> 4-Hydroxy-L-threonine + Phosphate  (cytosol)
   Genes: bun:Bun01g_13650

Subsystem: Vitamin B6 metabolism